Pathway: beta-Lactam resistance - Sphingopyxis sp. PAMC25046
KEGG pathway sphx01501
Organism: Sphingopyxis sp. PAMC25046 (Prokaryotes > Bacteria > Alphaproteobacteria > Sphingopyxis)
Projected from a reference pathway through KEGG orthologs, so not all of it need apply to this organism.
Only part of this genome's gene assignments is listed here.
Class: Human Diseases > Drug resistance: antimicrobial

Interactions and regulation (reference wiring, genes placed by orthology):
Key: -> activation, -| inhibition, => induced expression, =| repressed expression, --- binding, -+- dissociation, ..> indirect effect, -/- lost interaction, ... state change.
UDPMurNAc(oyl-L-Ala-D-gamma-Glu-L-Lys-D-Ala-D-Ala) -| E5675_08145 [ampR]
E5675_08145 [ampR] =| E5675_02505 [ampC]
E5675_02505 [ampC] -| beta-Lactam antibiotics
beta-Lactam antibiotics -| E5675_02335 [mrcA]/E5675_07605 [mrcA]/E5675_20550 [mrcA]; mrdA; E5675_06545 [ftsI]; the complex of E5675_00650 [acrB] group (E5675_00650 [acrB], E5675_01450 [acrB], E5675_07620 [acrB], E5675_14685 [acrB]) + E5675_00655 [acrA]/E5675_07625 [acrA]/E5675_14690 [acrA] + E5675_02620 [tolC] group (E5675_02620 [tolC], E5675_00645 [oprM], E5675_04965 [oprM], E5675_07615 [oprM], E5675_18760 [oprM])
beta-Lactam antibiotics -> E5675_11705 [ampG]/E5675_16760 [ampG] (indirect effect)
E5675_11705 [ampG]/E5675_16760 [ampG] -> nagZ (indirect effect)
nagZ -| E5675_08145 [ampR] (indirect effect)
bla -| beta-Lactam antibiotics

Genes:
nagZ (E5675_11455): beta-N-acetylhexosaminidase [K01207; EC 3.2.1.52]
E5675_02505: class A beta-lactamase-related serine hydrolase [K01467; EC 3.5.2.6]
E5675_00655: efflux RND transporter periplasmic adaptor subunit [K03585]
E5675_07625: efflux RND transporter periplasmic adaptor subunit [K03585]
E5675_14690: efflux RND transporter periplasmic adaptor subunit [K03585]
E5675_06545: penicillin-binding protein 2 [K03587; EC 3.4.16.4]
E5675_02335: penicillin-binding protein [K05366; EC 2.4.99.28, 3.4.16.4]
E5675_07605: penicillin-binding protein [K05366; EC 2.4.99.28, 3.4.16.4]
E5675_20550: PBP1A family penicillin-binding protein [K05366; EC 2.4.99.28, 3.4.16.4]
mrdA (E5675_09810): penicillin-binding protein 2 [K05515; EC 3.4.16.4]
E5675_11705: MFS transporter [K08218]
E5675_16760: permease [K08218]
E5675_02620: hypothetical protein [K12340]
bla (E5675_03130): class A beta-lactamase [K17836; EC 3.5.2.6]
bla (E5675_08150): subclass B3 metallo-beta-lactamase [K17837; EC 3.5.2.6]
E5675_08145: LysR family transcriptional regulator [K17850]
E5675_00650: efflux RND transporter permease subunit [K18138]
E5675_01450: efflux RND transporter permease subunit [K18138]
E5675_07620: multidrug efflux RND transporter permease subunit [K18138]
E5675_14685: efflux RND transporter permease subunit [K18138]
E5675_00645: efflux transporter outer membrane subunit [K18139]
E5675_04965: efflux transporter outer membrane subunit [K18139]
E5675_07615: efflux transporter outer membrane subunit [K18139]
E5675_18760: efflux transporter outer membrane subunit [K18139]

Modules complete in this genome:
beta-Lactam resistance, Bla system (M00627)
